1226753.6 (emmamglass/ProbioticsAndWomensHealth): Chlorocyclohexane and chlorobenzene degradation
Organism: Mycolicibacterium mucogenicum DSM 44124
15 reactions and 21 genes.
The model file names no subsystems; reactions are grouped by the subsystem or pathway that their identifiers have in BiGG, VMH, KEGG or MetaCyc, so a group may be only a fragment of its pathway.
Identifiers like dpg:DESPIGER_0862 are KEGG genes, often of other species, which seem to stand in for this genome's matching genes.

reaction | equation | compartment | EC | gene rule | PMID
4-carboxymethylenebut-2-en-4-olide lactonohydrolase | trans-4-Carboxymethylenebut-2-en-4-olide + H2O <=> Maleylacetate + H+ | cytosol | 3.1.1.45 | dpg:DESPIGER_0862 or tra:Trad_0582 or arh:AHiyo8_61620 or myn:MyAD_11465 or kal:KALB_5842 or mll:B1R94_13505 or pmad:BAY61_28615 or afo:Afer_1783 | -
4-Carboxymethylenebut-2-en-4-olide lactonohydrolase | 4-Carboxymethylenebut-2-en-4-olide + H2O <=> H+ + Maleylacetate | cytosol | 3.1.1.45 | dpg:DESPIGER_0862 or tra:Trad_0582 or arh:AHiyo8_61620 or myn:MyAD_11465 or kal:KALB_5842 or mll:B1R94_13505 or pmad:BAY61_28615 or afo:Afer_1783 | -
4-carboxymethylenebut-2-en-4-olide lactonohydrolase | 2,5-Dichloro-carboxymethylenebut-2-en-4-olide + H2O => 2,5-Dichloro-4-oxohex-2-enedioate + H+ | cytosol | 3.1.1.45 | dpg:DESPIGER_0862 or tra:Trad_0582 or arh:AHiyo8_61620 or myn:MyAD_11465 or kal:KALB_5842 or mll:B1R94_13505 or pmad:BAY61_28615 or afo:Afer_1783 | -
2,3,5-trichlorodienelactone lactonohydrolase | 2,3,5-Trichlorodienelactone + H2O => 2,3,5-Trichloromaleylacetate + H+ | cytosol | 3.1.1.45 | dpg:DESPIGER_0862 or tra:Trad_0582 or arh:AHiyo8_61620 or myn:MyAD_11465 or kal:KALB_5842 or mll:B1R94_13505 or pmad:BAY61_28615 or afo:Afer_1783 | -
Protoanemonin lactonohydrolase | Protoanemonin + H2O <=> cis-Acetylacrylate + H+ | cytosol | 3.1.1.45 | dpg:DESPIGER_0862 or tra:Trad_0582 or arh:AHiyo8_61620 or myn:MyAD_11465 or kal:KALB_5842 or mll:B1R94_13505 or pmad:BAY61_28615 or afo:Afer_1783 | -
Chloroacetic acid halidohydrolase | H2O + Chloroacetic acid <=> Cl- + H+ + Glycolate | cytosol | 3.8.1.2, 3.8.1.3 | mff:MFFC18_14860 or msr:AU15_05540 or are:AL755_13505 or buz:AYM40_22975 or noz:DMB37_01465 | -
LINB2-RXN | 2,4,5-Trichloro-2,5-cyclohexadiene-1-ol + H2O <=> 2,5-Dichloro-2,5-cyclohexadiene-1,4-diol + H+ + Cl- | cytosol | 3.8.1.5 | ome:OLMES_3894 or nod:FOH10_20845 or mrh:MycrhN_3875 or bsol:FSW04_09560 | -
1,3,4,6-Tetrachloro-1,4-cyclohexadiene chlorohydrolase | 1,3,4,6-Tetrachloro-1,4-cyclohexadiene + H2O <=> H+ + Cl- + 2,4,5-Trichloro-2,5-cyclohexadiene-1-ol | cytosol | 3.8.1.5 | ome:OLMES_3894 or nod:FOH10_20845 or mrh:MycrhN_3875 or bsol:FSW04_09560 | -
beta-hexachlorocyclohexane halidohydrolase | beta-BHC + H2O <=> beta-2,3,4,5,6-Pentachlorocyclohexanol + H+ + Cl- | cytosol | 3.8.1.5 | ome:OLMES_3894 or nod:FOH10_20845 or mrh:MycrhN_3875 or bsol:FSW04_09560 | -
beta-2,3,4,5,6-Pentachlorocyclohexanol halidohydrolase | H2O + beta-2,3,4,5,6-Pentachlorocyclohexanol <=> beta-2,3,5,6-Tetrachloro-1,4-cyclohexanediol + H+ + Cl- | cytosol | 3.8.1.5 | ome:OLMES_3894 or nod:FOH10_20845 or mrh:MycrhN_3875 or bsol:FSW04_09560 | -
rxn06912 | 2,4-D + O2 + 2-Oxoglutarate => CO2 + Succinate + Glyoxalate + 2,4-Dichlorophenol | cytosol | 1.14.11.- | svc:STVA_09950 | -
2,4-dichlorophenol,NADPH:oxygen oxidoreductase(6-hydroxylating) | 2,4-Dichlorophenol + NADPH + O2 + H+ => 3,5-Dichlorocatechol + H2O + NADP | cytosol | 1.14.13.20 | myn:MyAD_07550 or ppul:RO07_24965 | -
rxn03786 | 2 4-CPA + O2 => 2 Glyoxalate + 2 p-Chlorophenol | cytosol | 1.14.11.- | svc:STVA_09950 | -
4-Chlorophenol,Nadph:Oxygen Oxidoreductase (6-Hydroxylating) | p-Chlorophenol + NADPH + O2 + H+ => 4-Chlorocatechol + H2O + NADP | cytosol | 1.14.13.-, 1.14.13.20, 1.14.13.7 | myn:MyAD_07550 or ppul:RO07_24965 | -
rxn03706 | O2 + 4-Chlorocatechol => 5-Chloro-2-hydroxymuconic semialdehyde + H+ | cytosol | 1.13.11.2 | amd:AMED_7313 | -